Maribacter_algarum (AuReMe/HoloInteract): TCA cycle I (prokaryotic)
Organism: Maribacter algarum (ex Zhang et al. 2020)
7 reactions and 8 genes.

- (S)-malate ⇌ fumarate + H2O in the cytosol. class II fumarate hydratase, encoded by FEE95_RS10960.
- D-threo-isocitrate + NADP+ ⇌ 2-oxoglutarate + CO2 + NADPH in the cytosol. NADP-dependent isocitrate dehydrogenase, encoded by FEE95_RS17195.
- 2-oxoglutarate + CoA + NAD+ → succinyl-CoA + CO2 + NADH in the cytosol. 2-oxoglutarate dehydrogenase complex, encoded by FEE95_RS02625.
- succinate + CoA + ATP ⇌ succinyl-CoA + ADP + phosphate in the cytosol. succinate--CoA ligase subunit alpha, encoded by (FEE95_RS19475) or (FEE95_RS13200).
- (S)-malate + NAD+ ⇌ oxaloacetate + NADH + H+ in the cytosol. malate dehydrogenase, encoded by FEE95_RS00600.
- acetyl-CoA + H2O + oxaloacetate → citrate + CoA + H+ in the cytosol. citrate synthase, encoded by FEE95_RS01320.
- an electron-transfer quinone + (S)-malate ⇌ an electron-transfer quinol + oxaloacetate in the cytosol. malate dehydrogenase (quinone), encoded by FEE95_RS00650.